90245.4 (emmamglass/PATHGENN): Geraniol degradation
Organism: Oligella urethralis
5 reactions and 6 genes.
The model file names no subsystems; reactions are grouped by the subsystem or pathway that their identifiers have in BiGG, VMH, KEGG or MetaCyc, so a group may be only a fragment of its pathway.
Identifiers like our:CEQ07_00500 are KEGG genes, often of other species, which seem to stand in for this genome's matching genes.

1. 3-Hydroxy-3-(4-Methylpent-3-En-1-Yl)Glutaryl-Coa Acetate-Lyase (7-Methyl-3-Oxooct-6-Enoyl-Coa-Forming) (rxn07879_c), EC 4.1.3.26, 4.1.3.4
   3-Hydroxy-3-(4-methylpent-3-en-1-yl)glutaryl-CoA <=> 7-Methyl-3-oxo-6-octenoyl-CoA + Acetate  (cytosol)
   Genes: our:CEQ07_00500

2. 7-methyl-3-oxo-6-octenoyl-CoA:acetyl-CoA C-acyltransferase (rxn07880_c), EC 2.3.1.-, 2.3.1.16
   CoA + 7-Methyl-3-oxo-6-octenoyl-CoA <=> 5-Methylhex-4-enoyl-CoA + Acetyl-CoA  (cytosol)
   Genes: our:CEQ07_11115 or our:CEQ07_10785

3. 3-methylcrotonyl-CoA:acetyl-CoA C-acyltransferase (rxn07884_c), EC 2.3.1.-, 2.3.1.16
   5-Methyl-3-oxo-4-hexenoyl-CoA + CoA <=> Acetyl-CoA + Dimethylacryloyl-CoA  (cytosol)
   Genes: our:CEQ07_11115 or our:CEQ07_10785

4. 3-hydroxy-5-methylhex-4-enoyl-CoA hydro-lyase (rxn07882_c), EC 4.2.1.-, 4.2.1.17
   (2E)-5-Methylhexa-2,4-dienoyl-CoA + H2O <=> 3-Hydroxy-5-methylhex-4-enoyl-CoA  (cytosol)
   Genes: our:CEQ07_03085 or anx:ACH33_09500 or our:CEQ07_00290

5. 3-hydroxy-5-methylhex-4-enoyl-CoA:NAD+ oxidoreductase (rxn07883_c), EC 1.1.1.35
   NAD + 3-Hydroxy-5-methylhex-4-enoyl-CoA <=> 5-Methyl-3-oxo-4-hexenoyl-CoA + NADH + H+  (cytosol)
   Genes: our:CEQ07_00290